One subsystem of BL (cumbof/muODE), a genome-scale metabolic model of an organism or community that the file does not name: 6 reactions and 1 gene.

reaction | equation | compartment | EC | gene rule | PMID
alanine racemase | L-Alanine ⇌ D-Alanine | cytosol | 5.1.1.10, 5.1.1.1 | CP001095_1_2060 | -
glutamine racemase | L-Glutamine ⇌ D-Glutamine | cytosol | 5.1.1.10, 5.1.1.1 | CP001095_1_2060 | -
serine racemase | L-Serine ⇌ D-Serine | cytosol | 5.1.1.10, 5.1.1.1 | CP001095_1_2060 | -
ornithine racemase | Ornithine ⇌ D-Ornithine | cytosol | 5.1.1.10, 5.1.1.1 | CP001095_1_2060 | -
2-Amino-3-mercaptopropionic acid racemase | L-Cysteine ⇌ D-Cysteine | cytosol | 5.1.1.10, 5.1.1.1 | CP001095_1_2060 | -
amino-acid racemase | L-Amino acid ⇌ D-Amino acid | cytosol | 5.1.1.10, 5.1.1.1 | CP001095_1_2060 | -

Subsystem: L-alanine degradation I